One subsystem of AGORA2 Acinetobacter baumannii ABNIH14, a genome-scale metabolic model of Acinetobacter baumannii ABNIH14, version 2.01: 3 reactions and 4 genes.

1. D-Fructose 1-Phosphate D-Glyceraldehyde-3-Phosphate-Lyase, EC 4.1.2.13
   D-Fructose 1-phosphate <-> Dihydroxyacetone phosphate + D-Glyceraldehyde  (cytosol)
   Genes: ABNIH14_RS34545

2. Phosphomannomutase, EC 5.4.2.8
   D-Mannose 1-phosphate <-> D-Mannose 6-phosphate  (cytosol)
   Genes: ABNIH14_RS36805 or ABNIH14_RS36575

3. Mannose-6-Phosphate Isomerase, EC 5.3.1.8
   D-Mannose 6-phosphate <-> D-Fructose 6-phosphate  (cytosol)
   Genes: ABNIH14_RS21460

Genes: ABNIH14_RS34545, ABNIH14_RS21460, ABNIH14_RS36805, ABNIH14_RS36575

Subsystem: Fructose and mannose metabolism